One subsystem of AGORA2 Escherichia coli KTE69, a genome-scale metabolic model of Escherichia coli KTE69, version 2.01: 4 reactions and 10 genes.

1. Retinol Dehydrogenase (All-Trans), EC 1.1.1.1, 1.1.1.105
   NAD+ + All-trans-Retinol <=> H+ + NADH + All-trans-Retinal  (cytosol)
   Genes: WP_001058802.1 or A1UA_RS00435 or A1UA_RS04230 or WP_000135343.1 or A1UA_RS02675 or A1UA_RS14755 or A1UA_RS13510
   Rhea 21287; KEGG R02124; MetaNetX MNXR103439

2. Retinol Isomerase (11-Cis), EC 5.2.1.7
   All-trans-Retinol <=> 11-cis-retinol  (cytosol)
   Genes: WP_001216325.1
   MetaNetX MNXR104002

3. Long-Chain-Alcohol O-Fatty-Acyltransferase, EC 2.3.1.75, 2.3.1.76, 2.3.1.135
   Palmitoyl-CoA (n-C16:0CoA) + 11-cis-retinol <=> 11-Cis-Retinyl-Palmitate + CoA  (cytosol)
   Genes: A1UA_RS11000 or WP_001571703.1
   KEGG R08381

4. Acyl-CoA:retinol O-acyltransferase
   Acyl coenzyme A + All-trans-Retinol <=> Retinyl Ester + CoA + H+  (cytosol)
   Genes: A1UA_RS11000 or WP_001571703.1

Subsystem: Vitamin A metabolism